iCY1106 (ModelSEED/ModelSEEDDatabase): Energy metabolism
Organism: an organism or community that the file does not name
4 reactions and 8 genes.

- ubiquinone + FADH2 -> ubiquinol + FAD in the mitochondrion. Electron-transferring-flavoprotein dehydrogenase (EC 1.5.5.1), encoded by (MA-120-35) or (MA-101-58) or (MA-090-377).
- ubiquinol + 0.5 oxygen -> ubiquinone + H2O in the mitochondrion. alternative oxidase (EC 1.10.3.11), encoded by MA-213-489.
- adenosine 5'-triphosphate [cytoplasm] + H2O [cytoplasm] + sodium [cytoplasm] -> adenosine 5'-diphosphate [cytoplasm] + orthophosphate [cytoplasm] + sodium [extracellular]. Na+-exporting ATPase (EC 3.6.3.7), encoded by MA-189-221.
- adenosine 5'-diphosphate [cytoplasm] + orthophosphate [cytoplasm] + adenosine 5'-triphosphate [mitochondrion] -> adenosine 5'-triphosphate [cytoplasm] + orthophosphate [mitochondrion] + adenosine 5'-diphosphate [mitochondrion]. ADP,ATP carrier protein, encoded by (MA-153-62) or (MA-213-231) or (MA-184-267).

Genes: MA-189-221, MA-120-35, MA-101-58, MA-090-377, MA-213-489, MA-153-62, MA-213-231, MA-184-267